A KEGG organism pathway
Organism: Novosphingobium sp. EMRT-2 (Prokaryotes > Bacteria > Alphaproteobacteria > Novosphingobium)
Projected from a reference pathway through KEGG orthologs, so not all of it need apply to this organism.

Reaction sequence 1 (genes listed for only part of it)
1. Palmitoyl-CoA => trans-Hexadec-2-enoyl-CoA. Palmitoyl-CoA + FAD <=> trans-Hexadec-2-enoyl-CoA + FADH2 (R01279, EC 1.3.8.7, 1.3.8.8). Catalysed by acyl-CoA dehydrogenase: FA702_04200, FA702_12040, FA702_09080, FA702_16460, FA702_21000, FA702_21015, FA702_10915; long-chain-acyl-CoA dehydrogenase: FA702_11305.
2. trans-Hexadec-2-enoyl-CoA <=> (S)-3-Hydroxyhexadecanoyl-CoA. (S)-3-Hydroxyhexadecanoyl-CoA <=> trans-Hexadec-2-enoyl-CoA + H2O (R04738, EC 4.2.1.17). Catalysed by enoyl-CoA hydratase: FA702_09905.
3. (S)-3-Hydroxyhexadecanoyl-CoA <=> 3-Oxopalmitoyl-CoA. (S)-3-Hydroxyhexadecanoyl-CoA + NAD+ <=> 3-Oxopalmitoyl-CoA + NADH + H+ (R04737, EC 1.1.1.35). Catalysed by 3-hydroxyacyl-CoA dehydrogenase: FA702_08010.
4. 3-Oxopalmitoyl-CoA <=> Tetradecanoyl-CoA + Acetyl-CoA. Reaction R03991. No gene is listed for this step.
5. Tetradecanoyl-CoA => trans-Tetradec-2-enoyl-CoA. Tetradecanoyl-CoA + FAD <=> trans-Tetradec-2-enoyl-CoA + FADH2 (R03990, EC 1.3.8.7, 1.3.8.8). Catalysed by acyl-CoA dehydrogenase: FA702_04200, FA702_12040, FA702_09080, FA702_16460, FA702_21000, FA702_21015, FA702_10915; long-chain-acyl-CoA dehydrogenase: FA702_11305.
6. trans-Tetradec-2-enoyl-CoA <=> (S)-3-Hydroxytetradecanoyl-CoA. (S)-3-Hydroxytetradecanoyl-CoA <=> trans-Tetradec-2-enoyl-CoA + H2O (R04740, EC 4.2.1.17). Catalysed by enoyl-CoA hydratase: FA702_09905.
7. (S)-3-Hydroxytetradecanoyl-CoA <=> 3-Oxotetradecanoyl-CoA. (S)-3-Hydroxytetradecanoyl-CoA + NAD+ <=> 3-Oxotetradecanoyl-CoA + NADH (R04739, EC 1.1.1.35). Catalysed by 3-hydroxyacyl-CoA dehydrogenase: FA702_08010.
8. 3-Oxotetradecanoyl-CoA <=> Lauroyl-CoA + Acetyl-CoA. Reaction R03858. No gene is listed for this step.
9. Lauroyl-CoA => 2-trans-Dodecenoyl-CoA. Lauroyl-CoA + FAD <=> 2-trans-Dodecenoyl-CoA + FADH2 (R03857, EC 1.3.8.7, 1.3.8.8). Catalysed by acyl-CoA dehydrogenase: FA702_04200, FA702_12040, FA702_09080, FA702_16460, FA702_21000, FA702_21015, FA702_10915; long-chain-acyl-CoA dehydrogenase: FA702_11305.
10. 2-trans-Dodecenoyl-CoA <=> (S)-3-Hydroxydodecanoyl-CoA. (S)-3-Hydroxydodecanoyl-CoA <=> 2-trans-Dodecenoyl-CoA + H2O (R04170, EC 4.2.1.17). Catalysed by enoyl-CoA hydratase: FA702_09905.
11. (S)-3-Hydroxydodecanoyl-CoA <=> 3-Oxododecanoyl-CoA. (S)-3-Hydroxydodecanoyl-CoA + NAD+ <=> 3-Oxododecanoyl-CoA + NADH + H+ (R04741, EC 1.1.1.35). Catalysed by 3-hydroxyacyl-CoA dehydrogenase: FA702_08010.
12. 3-Oxododecanoyl-CoA <=> Decanoyl-CoA + Acetyl-CoA. Reaction R04742. No gene is listed for this step.
13. Decanoyl-CoA => trans-Dec-2-enoyl-CoA. Decanoyl-CoA + FAD <=> trans-Dec-2-enoyl-CoA + FADH2 (R04754, EC 1.3.8.7, 1.3.8.8). Catalysed by acyl-CoA dehydrogenase: FA702_04200, FA702_12040, FA702_09080, FA702_16460, FA702_21000, FA702_21015, FA702_10915; long-chain-acyl-CoA dehydrogenase: FA702_11305.
14. trans-Dec-2-enoyl-CoA <=> (S)-Hydroxydecanoyl-CoA. (S)-Hydroxydecanoyl-CoA <=> trans-Dec-2-enoyl-CoA + H2O (R04744, EC 4.2.1.17). Catalysed by enoyl-CoA hydratase: FA702_09905.
15. (S)-Hydroxydecanoyl-CoA <=> 3-Oxodecanoyl-CoA. (S)-Hydroxydecanoyl-CoA + NAD+ <=> 3-Oxodecanoyl-CoA + NADH + H+ (R04743, EC 1.1.1.35). Catalysed by 3-hydroxyacyl-CoA dehydrogenase: FA702_08010.
16. 3-Oxodecanoyl-CoA <=> Octanoyl-CoA + Acetyl-CoA. Reaction R03778. No gene is listed for this step.
17. Octanoyl-CoA => trans-Oct-2-enoyl-CoA. Octanoyl-CoA + FAD <=> trans-Oct-2-enoyl-CoA + FADH2 (R03777, EC 1.3.8.7, 1.3.8.8). Catalysed by acyl-CoA dehydrogenase: FA702_04200, FA702_12040, FA702_09080, FA702_16460, FA702_21000, FA702_21015, FA702_10915; long-chain-acyl-CoA dehydrogenase: FA702_11305.
18. trans-Oct-2-enoyl-CoA <=> (S)-3-Hydroxyoctanoyl-CoA. (S)-3-Hydroxyoctanoyl-CoA <=> trans-Oct-2-enoyl-CoA + H2O (R04746, EC 4.2.1.17). Catalysed by enoyl-CoA hydratase: FA702_09905.
19. (S)-3-Hydroxyoctanoyl-CoA <=> 3-Oxooctanoyl-CoA. (S)-3-Hydroxyoctanoyl-CoA + NAD+ <=> 3-Oxooctanoyl-CoA + NADH + H+ (R04745, EC 1.1.1.35). Catalysed by 3-hydroxyacyl-CoA dehydrogenase: FA702_08010.
20. 3-Oxooctanoyl-CoA <=> Hexanoyl-CoA + Acetyl-CoA. Reaction R04747. No gene is listed for this step.
21. Hexanoyl-CoA => trans-Hex-2-enoyl-CoA. Hexanoyl-CoA + FAD <=> trans-Hex-2-enoyl-CoA + FADH2 (R04751, EC 1.3.8.7, 1.3.8.8). Catalysed by acyl-CoA dehydrogenase: FA702_04200, FA702_12040, FA702_09080, FA702_16460, FA702_21000, FA702_21015, FA702_10915; long-chain-acyl-CoA dehydrogenase: FA702_11305.
22. trans-Hex-2-enoyl-CoA <=> (S)-Hydroxyhexanoyl-CoA. (S)-Hydroxyhexanoyl-CoA <=> trans-Hex-2-enoyl-CoA + H2O (R04749, EC 4.2.1.17). Catalysed by enoyl-CoA hydratase: FA702_09905.
23. (S)-Hydroxyhexanoyl-CoA <=> 3-Oxohexanoyl-CoA. (S)-Hydroxyhexanoyl-CoA + NAD+ <=> 3-Oxohexanoyl-CoA + NADH + H+ (R04748, EC 1.1.1.35). Catalysed by 3-hydroxyacyl-CoA dehydrogenase: FA702_08010.
24. 3-Oxohexanoyl-CoA <=> Butanoyl-CoA + Acetyl-CoA. Acetyl-CoA + Butanoyl-CoA <=> CoA + 3-Oxohexanoyl-CoA (R01177, EC 2.3.1.9). Catalysed by acetyl-CoA C-acetyltransferase: FA702_04180, FA702_21135, FA702_05420, FA702_07100, FA702_12985, FA702_07960, FA702_08020, FA702_05230, FA702_19890.
25. Butanoyl-CoA => Crotonoyl-CoA. Butanoyl-CoA + FAD <=> FADH2 + Crotonoyl-CoA (R01175, EC 1.3.8.7). Catalysed by acyl-CoA dehydrogenase: FA702_04200, FA702_12040, FA702_09080, FA702_16460, FA702_21000, FA702_21015, FA702_10915.
26. Crotonoyl-CoA <=> (S)-3-Hydroxybutanoyl-CoA. (S)-3-Hydroxybutanoyl-CoA <=> Crotonoyl-CoA + H2O (R03026, EC 4.2.1.17). Catalysed by enoyl-CoA hydratase: FA702_09905.
27. (S)-3-Hydroxybutanoyl-CoA <=> Acetoacetyl-CoA. (S)-3-Hydroxybutanoyl-CoA + NAD+ <=> Acetoacetyl-CoA + NADH + H+ (R01975, EC 1.1.1.35). Catalysed by 3-hydroxyacyl-CoA dehydrogenase: FA702_08010.
28. Acetoacetyl-CoA <=> Acetyl-CoA. 2 Acetyl-CoA <=> CoA + Acetoacetyl-CoA (R00238, EC 2.3.1.9). Catalysed by acetyl-CoA C-acetyltransferase: FA702_04180, FA702_21135, FA702_05420, FA702_07100, FA702_12985, FA702_07960, FA702_08020, FA702_05230, FA702_19890.

Further reactions
* Hexadecanoic acid <=> Palmitoyl-CoA. ATP + Hexadecanoic acid + CoA <=> AMP + Palmitoyl-CoA + Diphosphate (R01280, EC 6.2.1.3). Catalysed by long-chain-fatty-acid---CoA ligase: FA702_11035.
* Glutaryl-CoA => Crotonoyl-CoA. Glutaryl-CoA + FAD <=> FADH2 + Crotonoyl-CoA + CO2 (R02487, EC 1.3.8.6). Catalysed by glutaryl-CoA dehydrogenase: FA702_14920.
* Primary alcohol <=> Aldehyde. Primary alcohol + NAD+ <=> Aldehyde + NADH + H+ (R00623, EC 1.1.1.1). Catalysed by S-(hydroxymethyl)glutathione dehydrogenase / alcohol dehydrogenase: FA702_12055, FA702_09085; alcohol dehydrogenase, propanol-preferring: adhP (FA702_20705), adhP (FA702_21630), adhP (FA702_22585).
* Aldehyde <=> Fatty acid. Aldehyde + NAD+ + H2O <=> Fatty acid + NADH + H+ (R00631, EC 1.2.1.3). Catalysed by aldehyde dehydrogenase (NAD+): FA702_14960, FA702_19090, FA702_15745.
* Oxidized rubredoxin => Reduced rubredoxin. 2 Reduced rubredoxin + NAD+ + H+ <=> 2 Oxidized rubredoxin + NADH (R02000, EC 1.18.1.3). Catalysed by 3-phenylpropionate/trans-cinnamate dioxygenase ferredoxin reductase component: FA702_10760.

Name of this pathway: Fatty acid degradation - Novosphingobium sp. EMRT-2
KEGG pathway nor00071
Class: Metabolism > Lipid metabolism

Modules complete in this genome
* beta-Oxidation, acyl-CoA synthesis (M00086)
* beta-Oxidation (M00087)
